Pseudomonas_aeruginosa_W70332_SEED_model (liaochen1988/Source_code_for_Pseudomonas_Metabolomics_Paper), a genome-scale metabolic model of Pseudomonas aeruginosa: subsystems with one or two reactions
The model file names no subsystems; reactions are grouped by the subsystem or pathway that their identifiers have in BiGG, VMH, KEGG or MetaCyc, so a group may be only a fragment of its pathway.

Biosynthesis of siderophore group nonribosomal peptides
- H2O + Isochorismate -> Pyruvate + 2,3-Dihydroxy-2,3-dihydrobenzoate in the cytosol_0. Isochorismate pyruvate-hydrolase (EC 3.3.2.1), encoded by fig|287.6630.peg.1948 or fig|287.6630.peg.3821 or fig|287.6630.peg.1160.

Caprolactam degradation
- H+ + 6-Oxohexanoate <-> H2O + Cyclohexan-1,2-dione in the cytosol_0. cyclohexane 1 2 dione acylhydrolase decyclizing (EC 3.7.1.11), encoded by fig|287.6630.peg.3451.
- H2O + O2 + Cyclohexanamine <-> NH3 + H2O2 + Cyclohexanone in the cytosol_0. Cyclohexylamine:oxygen oxidoreductase (deaminating) (EC 1.4.3.12), encoded by fig|287.6630.peg.4780.

superpathway of purines degradation in plants
- H2O + H+ + Guanosine <-> NH3 + Xanthosine in the cytosol_0. Guanosine aminohydrolase (EC 3.5.4.15), encoded by fig|287.6630.peg.5817.

glycerol-3-phosphate to cytochrome bo oxidase electron transfer
- Glycerol-3-phosphate + Ubiquinone-8 -> Glycerone-phosphate + Ubiquinol-8 in the cytosol_0. sn glycerol 3 phosphate ubiquinone 8 oxidoreductase (EC 1.1.5.3, 1.1.99.5), encoded by fig|287.6630.peg.1437 or fig|287.6630.peg.2037.
- Glycerol-3-phosphate + 2-Demethylmenaquinone 8 -> Glycerone-phosphate + 2-Demethylmenaquinol 8 in the cytosol_0. anaerobic glycerol 3 phosphate dehydrogenase (EC 1.1.5.3, 1.1.99.5), encoded by fig|287.6630.peg.2037 or fig|287.6630.peg.1437.

(aminomethyl)phosphonate degradation
- H2O + PPi -> 2 Phosphate + H+ in the cytosol_0. diphosphate phosphohydrolase (EC 3.6.1.1), encoded by fig|287.6630.peg.969.

L-idonate degradation
- NAD + GLCN <-> NADH + H+ + 5-Dehydrogluconate in the cytosol_0. D-Gluconate:NAD+ 5-oxidoreductase (EC 1.1.1.69), encoded by fig|287.6630.peg.3172.
- NADP + GLCN <-> NADPH + H+ + 5-Dehydrogluconate in the cytosol_0. D-Gluconate:NADP+ 5-oxidoreductase (EC 1.1.1.69), encoded by fig|287.6630.peg.3172.

Sphingolipid metabolism
- Ceramide + Lecithin <-> Sphingomyelin + 1,2-Diacyl-sn-glycerol in the cytosol_0. ceramide:phosphatidylcholine cholinephosphotransferase (EC 2.7.8.27), encoded by fig|287.6630.peg.1471.

kievitone detoxification
- Kievitone hydrate <-> H2O + Kievitone in the cytosol_0. Kievitone-hydrate hydro-lyase (EC 4.2.1.95), encoded by fig|287.6630.peg.3941 or fig|287.6630.peg.3693.

Fluorobenzoate degradation
- O2 + 3-Fluorocatechol <-> 2 H+ + 2-Fluoro-cis,cis-muconate in the cytosol_0. 3-fluorocatechol:oxygen 1,2-oxidoreductase (EC 1.13.11.1), encoded by fig|287.6630.peg.2837.
- O2 + 4-Fluorocatechol <-> 2 H+ + 3-Fluoro-cis,cis-muconate in the cytosol_0. 4-fluorocatechol:oxygen 1,2-oxidoreductase (EC 1.13.11.1), encoded by fig|287.6630.peg.2837.

anaerobic aromatic compound degradation (Thauera aromatica)
- H2O + 6-Oxo-2-hydroxycyclohexane-1-carboxyl-CoA <-> H+ + 3-Hydroxypimelyl-CoA in the cytosol_0. rxn03872 (EC 3.1.2.-, 3.7.1.21), encoded by fig|287.6630.peg.1393.

pyruvate fermentation to opines
- H2O + NAD + beta-Alanopine <-> NADH + Pyruvate + H+ + beta-Alanine in the cytosol_0. N D 1 carboxyethyl beta alanine NAD oxidoreductase beta alanine forming (EC 1.5.1.26), encoded by fig|287.6630.peg.384.

Carbon fixation pathways in prokaryotes
- (3S)-Citryl-CoA <-> Acetyl-CoA + Oxaloacetate + H+ in the cytosol_0. 3S citryl CoA oxaloacetate lyase acetyl CoA forming (EC 4.1.3.34), encoded by fig|287.6630.peg.2102.
- Fumarate + FADH2 -> FAD + Succinate + H+ in the cytosol_0. Succinate:(acceptor) oxidoreductase (EC 1.3.99.1), encoded by fig|287.6630.peg.3918 or fig|287.6630.peg.3917 or (unknown gene and fig|287.6630.peg.3915 and fig|287.6630.peg.3916).

Flavonoid biosynthesis
- NADPH + 4 H+ + 3 Malonyl-CoA + 4-Coumaroyl-CoA <-> H2O + NADP + 4 CoA + 3 CO2 + Isoliquiritigenin in the cytosol_0. malonyl-CoA:4-coumaroyl-CoA malonyltransferase (cyclizing, reducing) (EC 1.3.1.-, 2.3.1.170, 2.3.1.74), encoded by fig|287.6630.peg.244 or fig|287.6630.peg.1432.

Cyanoamino acid metabolism
- L-Glutamate + L-3-Cyanoalanine <-> H2O + gamma-Glutamyl-beta-cyanoalanine in the cytosol_0. (5-Glutamyl)-peptide:amino-acid 5-glutamyltransferase (EC 2.3.2.2), encoded by fig|287.6630.peg.395 or fig|287.6630.peg.4023 or fig|287.6630.peg.174.
- (Z)-Phenylacetaldehyde oxime <-> H2O + Benzyl cyanide in the cytosol_0. (Z)-phenylacetaldehyde-oxime hydro-lyase (EC 4.99.1.7), encoded by fig|287.6630.peg.6064 or fig|287.6630.peg.5671.

Monoterpenoid biosynthesis
- NADPH + O2 + H+ + (+)-Limonene <-> H2O + NADP + (+)-trans-Carveol in the cytosol_0. limonene NADPH oxygen oxidoreductase 6 hydroxylating (EC 1.14.13.80, 1.14.14.53), encoded by fig|287.6630.peg.2165.

fructan biosynthesis
- 2 Sucrose <-> D-Glucose + 1F-beta-D-Fructosylsucrose in the cytosol_0. sucrose sucrose 1 beta D fructosyltransferase (EC 2.4.1.99), encoded by fig|287.6630.peg.5660 or fig|287.6630.peg.4977.

Steroid hormone biosynthesis
- H2O + Dehydroepiandrosterone sulfate <-> Sulfate + H+ + DHA in the cytosol_0. 3beta-Hydroxyandrost-5-en-17-one 3-sulfate sulfohydrolase (EC 3.1.6.2), encoded by fig|287.6630.peg.31.

glycerol degradation I
- Glycerol [cytosol_0] <-> Glycerol [extracellular_0]. glycerol transport in/out via diffusion reversible, encoded by fig|287.6630.peg.1441.

Xylene degradation
- Pyruvate + Propanal <-> 4-Hydroxy-2-oxohexanoate in the cytosol_0. 4-hydroxy-2-oxopentanoate aldolase(p-xylene) (EC 4.1.3.-, 4.1.3.39, 4.1.3.43), encoded by fig|287.6630.peg.4434.

citrate lyase activation
- ATP + Dephospho-CoA <-> Adenine + 2'-(5''-triphosphoribosyl)-3'-dephospho-CoA in the cytosol_0. ATP 3 dephospho CoA 5 triphosphoribosyltransferase (EC 2.4.2.52, 2.7.8.25), encoded by fig|287.6630.peg.5360.

catechol degradation to beta-ketoadipate
- Muconolactone <-> H+ + cis,cis-Muconate in the cytosol_0. 2,5-Dihydro-5-oxofuran-2-acetate lyase (decyclizing) (EC 5.5.1.1), encoded by fig|287.6630.peg.2835.
- Muconolactone <-> 3-oxoadipate-enol-lactone in the cytosol_0. 5 oxo 2 5 dihydrofuran 2 acetate delta3 delat2 isomerase (EC 5.3.3.4), encoded by fig|287.6630.peg.2836.

superpathway of phospholipid biosynthesis I (bacteria)
- Glycerol-3-phosphate + strcoa -> CoA + 1-octadecanoyl-sn-glycerol 3-phosphate in the cytosol_0. acyl CoA sn glycerol 3 phosphate 1 O acyltransferase (EC 2.3.1.15), encoded by fig|287.6630.peg.1348.

Clavulanic acid biosynthesis
- L-Arginine + Glyceraldehyde3-phosphate <-> Phosphate + H+ + L-N2-(2-Carboxyethyl)arginine in the cytosol_0. rxn03762 (EC 2.5.1.66), encoded by fig|287.6630.peg.5053.

acetyl-CoA fermentation to butanoate II
- NADP + 3-Hydroxybutanoyl-CoA <-> NADPH + 2 H+ + Acetoacetyl-CoA in the cytosol_0. (S)-3-Hydroxybutanoyl-CoA:NADP+ oxidoreductase (EC 1.1.1.157, 1.1.1.36), encoded by fig|287.6630.peg.3871.

Bisphenol degradation
- O2 + Resacetophenone <-> Formate + 2 H+ + 4-Hydroxybenzoate in the cytosol_0. 2,4'-dihydroxyacetophenone oxidoreductase (C-C-bond-cleaving) (EC 1.13.11.41), encoded by fig|287.6630.peg.904.

Arachidonic acid metabolism
- 2 GSH + 15(S)-HPETE <-> H2O + Oxidized glutathione + 15(S)-HETE in the cytosol_0. Glutathione: 15-HPETE oxidoreductase (EC 1.11.1.9), encoded by fig|287.6630.peg.4222 or fig|287.6630.peg.2249 or fig|287.6630.peg.4703.
- 2 GSH + 5(S)-HPETE <-> H2O + Oxidized glutathione + 5-HETE in the cytosol_0. Glutathione: 5-HPETE oxidoreductase (EC 1.11.1.9), encoded by fig|287.6630.peg.4703 or fig|287.6630.peg.4222 or fig|287.6630.peg.2249.

Ether lipid metabolism
- CMP + 2 H+ + Plasmenylethanolamine <-> CDPethanolamine + 1-Alkenyl-2-acylglycerol in the cytosol_0. rxn07261 (EC 2.7.8.1), encoded by fig|287.6630.peg.5016.
- CDPethanolamine + 1-Alkyl-2-acylglycerol <-> CMP + 2 H+ + 1-Alkyl-2-acylglycerophosphoethanolamine in the cytosol_0. CDPethanolamine 1 alkyl 2 acylglycerol ethanolaminephosphotransferase (EC 2.7.8.1), encoded by fig|287.6630.peg.5016.

Lipoic acid metabolism
- ATP + Lipoate <-> PPi + Lipoyl-AMP in the cytosol_0. ATP:lipoate adenylyltransferase (EC 2.7.7.63), encoded by fig|287.6630.peg.4882.

Indole alkaloid biosynthesis
- S-Adenosyl-L-methionine + 16-Methoxy-2,3-dihydro-3-hydroxytabersonine <-> S-Adenosyl-homocysteine + H+ + Deacetoxyvindoline in the cytosol_0. S Adenosyl L methionine 16 methoxy 2 3 dihydro 3 hydroxytabersonine N methyltransferase (EC 2.1.1.99), encoded by fig|287.6630.peg.5462 or fig|287.6630.peg.3901.

D-Arginine and D-ornithine metabolism
- Ornithine <-> D-Ornithine in the cytosol_0. ornithine racemase (EC 5.1.1.10, 5.1.1.12, 5.1.1.9), encoded by fig|287.6630.peg.3748 or fig|287.6630.peg.5947 or fig|287.6630.peg.2049.
- L-Arginine <-> D-Arginine in the cytosol_0. arginine racemase (EC 5.1.1.9), encoded by fig|287.6630.peg.3748 or fig|287.6630.peg.5947 or fig|287.6630.peg.2049.

superoxide radicals degradation
- 2 H+ + 2 O2- -> O2 + H2O2 in the cytosol_0. Superoxide:superoxide oxidoreductase (EC 1.15.1.1), encoded by fig|287.6630.peg.4967 or fig|287.6630.peg.5072.

superpathway of chorismate metabolism
- H2O + GTP -> Formate + H+ + 7,8-Dihydroneopterin 3'-triphosphate in the cytosol_0. GTP 7,8-8,9-dihydrolase (EC 3.5.4.16), encoded by (fig|287.6630.peg.3824 or fig|287.6630.peg.1570) or fig|287.6630.peg.6308.
- Farnesylfarnesylgeraniol + 1-4-Dihydroxy-2-naphthoate -> CO2 + PPi + 2-Demethylmenaquinol 8 in the cytosol_0. 1,4-dihydroxy-2-naphthoate octaprenyltransferase (EC 2.5.1.74), encoded by unknown gene.

choline-O-sulfate degradation
- H2O + Choline sulfate -> Sulfate + H+ + Choline in the cytosol_0. Choline sulfate sulfohydrolase (EC 3.1.6.6), encoded by fig|287.6630.peg.31.

TCA cycle VII (acetate-producers)
- L-Malate + Ubiquinone-8 -> Oxaloacetate + Ubiquinol-8 in the cytosol_0. FAD dependent malate dehydrogenase (EC 1.1.5.4, 1.1.99.16), encoded by fig|287.6630.peg.1555 or fig|287.6630.peg.5354.

Flavone and flavonol biosynthesis
- S-Adenosyl-L-methionine + Apigenin <-> S-Adenosyl-homocysteine + H+ + Acacetin in the cytosol_0. S Adenosyl L methionine 5 7 4 trihydroxyflavone 4 O methyltransferase (EC 2.1.1.75), encoded by fig|287.6630.peg.6315 or fig|287.6630.peg.2658.

rubber biosynthesis
- Isopentenyldiphosphate + Farnesyldiphosphate -> PPi + H+ + trans,trans,cis-Geranylgeranyl diphosphate in the cytosol_0. Farnesyl diphosphate Isopentenyl diphosphate farnesyl cistransferase (EC 2.5.1.-), encoded by fig|287.6630.peg.1369.

Lipid A-core biosynthesis (E. coli K-12)
- ADP-L-glycero-D-manno-heptose + 3 H+ + kdo2-lipid a -> heptosyl-kdo2-lipidA + ADP in the cytosol_0. heptosyltransferase I (LPS core synthesis) (EC 2.4.-.-), encoded by unknown gene.
- ADP-L-glycero-D-manno-heptose + heptosyl-kdo2-lipidA <-> ADP + heptosyl-heptosyl-kdo2-lipidA in the cytosol_0. heptosyltransferase II (LPS core synthesis) (EC 2.-.-.-), encoded by fig|287.6630.peg.5758.

sophoraflavanone G biosynthesis
- DMAPP + Leachianone G <-> PPi + H+ + Sophoraflavanone G in the cytosol_0. dimethylallyl-diphosphate:leachianone-G 2''-dimethylallyltransferase (EC 2.5.1.71), encoded by fig|287.6630.peg.5686.

formaldehyde oxidation II (glutathione-dependent)
- NADP + S-(Hydroxymethyl)glutathione <-> NADPH + H+ + S-Formylglutathione in the cytosol_0. S-(hydroxymethyl)glutathione:NADP+ oxidoreductase (EC 1.1.1.284), encoded by fig|287.6630.peg.1392.

superpathway of phospholipid biosynthesis II (plants)
- CTP + N-Methylethanolamine phosphate <-> PPi + CDP-N-methylethanolamine in the cytosol_0. CTP:N-methylethanolamine-phosphate cytidylyltransferase (EC 2.7.7.57), encoded by fig|287.6630.peg.1388.

ATP biosynthesis
- ADP [cytosol_0] + Phosphate [cytosol_0] + 4 H+ [extracellular_0] <-> H2O [cytosol_0] + ATP [cytosol_0] + 3 H+ [cytosol_0]. F1 ATPase (EC 3.6.3.14, 7.1.2.2), encoded by fig|287.6630.peg.6337 and fig|287.6630.peg.6329 and fig|287.6630.peg.6331 and unknown genes and fig|287.6630.peg.6333 and unknown gene and fig|287.6630.peg.6332 and fig|287.6630.peg.6330.

Stilbenoid, diarylheptanoid and gingerol biosynthesis
- 3 H+ + 3 Malonyl-CoA + Cinnamoyl-CoA <-> 4 CoA + 4 CO2 + Pinosylvin in the cytosol_0. Malonyl-CoA:cinnamoyl-CoA malonyltransferase (cyclizing) (EC 2.3.1.146), encoded by fig|287.6630.peg.5350.

Isoflavonoid biosynthesis
- NADP + 2'-Hydroxydihydrodaidzein <-> NADPH + H+ + 2'-Hydroxydaidzein in the cytosol_0. 2'-hydroxy-2,3-dihydrodaidzein:NADP+ 2-oxidoreductase (EC 1.3.1.51), encoded by fig|287.6630.peg.2162.

adenosylcobalamin biosynthesis II (aerobic)
- S-Adenosyl-L-methionine + UroporphyrinogenIII <-> S-Adenosyl-homocysteine + H+ + Precorrin 1 in the cytosol_0. S-adenosyl-L-methionine:uroporphyrinogen-III C-methyltransferase (EC 2.1.1.107), encoded by fig|287.6630.peg.3704 or fig|287.6630.peg.564 or fig|287.6630.peg.2585.
- S-Adenosyl-L-methionine + Precorrin 1 <-> S-Adenosyl-homocysteine + Precorrin 2 in the cytosol_0. S-adenosyl-L-methionine:precorrin-1 C-methyltransferase (EC 2.1.1.107), encoded by fig|287.6630.peg.2585 or fig|287.6630.peg.564 or fig|287.6630.peg.3704.

D-Alanine metabolism
- L-Alanine <-> D-Alanine in the cytosol_0. alanine racemase (EC 5.1.1.1), encoded by fig|287.6630.peg.6064 or fig|287.6630.peg.5671.
- 2 D-Alanine + ATP -> Phosphate + H+ + Ala-Ala + ADP in the cytosol_0. D-AlanineD-Alanine ligase (ADP-forming) (EC 6.3.2.4), encoded by unknown gene.

L-carnitine degradation II
- NAD + Carnitine <-> NADH + H+ + 3-Dehydrocarnitine in the cytosol_0. Carnitine:NAD+ 3-oxidoreductase (EC 1.1.1.108), encoded by fig|287.6630.peg.6152.

Toluene degradation
- O2 + 4-Methylcatechol <-> 2 H+ + 3-Methyl-cis,cis-muconate in the cytosol_0. 4-Methylcatechol:oxygen 1,2-oxidoreductase(decyclizing) (EC 1.13.11.1), encoded by fig|287.6630.peg.2837.
- NAD + (Hydroxymethylphenyl)succinyl-CoA <-> NADH + H+ + Benzoylsuccinyl-CoA in the cytosol_0. (3S)-3-Hydroxyacyl-CoA:NAD+ oxidoreductase (EC 1.1.1.35), encoded by fig|287.6630.peg.2783 or fig|287.6630.peg.5947 or fig|287.6630.peg.3871 or fig|287.6630.peg.2049 or fig|287.6630.peg.3748.

superpathway of methylglyoxal degradation
- D-Lactate + Ubiquinone-8 -> Pyruvate + Ubiquinol-8 in the cytosol_0. D-lactate dehydrogenase (EC 1.1.-.-, 1.1.2.4, 1.1.5.-), encoded by fig|287.6630.peg.4609 or fig|287.6630.peg.2663.

aerobic respiration I (cytochrome c)
- NADH + H+ + Ubiquinone-8 -> NAD + Ubiquinol-8 in the cytosol_0. dihydronicotinamide adenine dinucleotide coenzyme Q reductase (EC 1.6.5.2, 1.6.5.3, 1.6.5.9), encoded by fig|287.6630.peg.2503 or fig|287.6630.peg.5145.
- Succinate + Ubiquinone-8 <-> Fumarate + Ubiquinol-8 in the cytosol_0. fumarate reductase complex ie FRD involved in anaerobic respiration repressed in aerobic respiration (EC 1.3.5.1, 1.3.99.1), encoded by fig|287.6630.peg.3916 or (unknown gene and fig|287.6630.peg.3918 and unknown gene and fig|287.6630.peg.3917 and unknown genes or (fig|287.6630.peg.3915 and fig|287.6630.peg.3916).

acetoin degradation
- NAD + CoA + ACTN <-> NADH + Acetyl-CoA + H+ + Acetaldehyde in the cytosol_0. acetyl CoA acetoin O acetyltransferase (EC 2.3.1.190), encoded by fig|287.6630.peg.844 and fig|287.6630.peg.843 and unknown gene and fig|287.6630.peg.845.

L-carnitine degradation I
- Carnitinyl-CoA <-> H2O + crotonobetainyl-CoA in the cytosol_0. Carnityl-CoA dehydratse (EC 4.2.1.-, 4.2.1.149), encoded by fig|287.6630.peg.5722.

Selenocompound metabolism
- H2O + ATP + Selenide <-> Phosphate + AMP + 2 H+ + Selenophosphate in the cytosol_0. ATP:selenide, water phosphotransferase (EC 2.7.9.3), encoded by fig|287.6630.peg.3857.

Metabolism of xenobiotics by cytochrome P450
- NADH + H+ + Chloral hydrate <-> H2O + NAD + Trichloroethanol in the cytosol_0. Trichloroethanol:NAD+ oxidoreductase (EC 1.1.1.1), encoded by fig|287.6630.peg.3468 or fig|287.6630.peg.5945 or fig|287.6630.peg.3082 or fig|287.6630.peg.6193 or fig|287.6630.peg.4371 or fig|287.6630.peg.3341 or fig|287.6630.peg.3083.

Glycosphingolipid biosynthesis - ganglio series
- CMP-N-acetylneuraminate + GM3 <-> CMP + H+ + GD3 in the cytosol_0. CMP N acetylneuraminate alpha N acetylneuraminyl 2 3 beta D galactoside alpha 2 8 N acetylneuraminyltransferase (EC 2.4.99.8), encoded by fig|287.6630.peg.957.

pyruvate fermentation to hexanol (engineered)
- NADH + H+ + (2E)-Hexenoyl-CoA -> NAD + Hexanoyl-CoA in the cytosol_0. trans 2 hexenoyl CoA reductase NAD (EC 1.3.1.44), encoded by fig|287.6630.peg.2785 or fig|287.6630.peg.3024.

long-chain fatty acid activation
- ATP + CoA + ocdca -> PPi + AMP + H+ + strcoa in the cytosol_0. acyl coenzyme A ligase (EC 6.2.1.3), encoded by fig|287.6630.peg.1716 or fig|287.6630.peg.1715 or fig|287.6630.peg.3882 or fig|287.6630.peg.1146.
- ATP + CoA + Myristic acid -> PPi + AMP + H+ + Myristoyl-CoA in the cytosol_0. acyl coenzyme A ligase (EC 6.2.1.3), encoded by fig|287.6630.peg.1146 or fig|287.6630.peg.3882 or fig|287.6630.peg.1715 or fig|287.6630.peg.1716.

L-lysine biosynthesis V
- NADPH + H+ + N2-Acetyl-L-aminoadipyl-delta-phosphate -> NADP + Phosphate + N2-Acetyl-L-aminoadipate semialdehyde in the cytosol_0. rxn04658 (EC 1.2.1.-), encoded by fig|287.6630.peg.1896.

L-valine degradation I
- FADH2 + Methacrylyl-CoA -> FAD + H+ + Isobutyryl-CoA in the cytosol_0. isobutyryl CoA dehydrogenase (EC 1.3.8.-), encoded by fig|287.6630.peg.4796.

Sesquiterpenoid and triterpenoid biosynthesis
- Farnesyldiphosphate <-> PPi + H+ + alpha-Farnesene in the cytosol_0. 2E 6E farnesyl diphosphate lyase 3E 6E alpha farnesene forming (EC 4.2.3.46), encoded by fig|287.6630.peg.3806.

Atrazine degradation
- H2O + Biuret <-> NH3 + Allophanate in the cytosol_0. biuret amidohydrolase (EC 3.5.1.84), encoded by fig|287.6630.peg.19 or fig|287.6630.peg.4398.

superpathway of cytosolic glycolysis (plants), pyruvate dehydrogenase and TCA cycle
- NAD + CoA + 2-Oxoglutarate <-> NADH + CO2 + Succinyl-CoA in the cytosol_0. 2 Oxoglutarate dehydrogenase complex (EC 1.2.1.M9, 1.2.4.2, 1.8.1.4), encoded by fig|287.6630.peg.3914 or fig|287.6630.peg.3912 or fig|287.6630.peg.3913 or fig|287.6630.peg.6059.

Drug metabolism - other enzymes
- PRPP + 5-FU <-> PPi + 5-Fluorouridine monophosphate in the cytosol_0. 5 fluorouridine monophosphate diphosphate phospho alpha D ribosyl transferase (EC 2.4.2.10), encoded by fig|287.6630.peg.1905.
- H2O + H+ + 5'-Deoxy-5-fluorocytidine <-> NH3 + Doxifluridine in the cytosol_0. 5'-deoxy-5-fluorocytidine aminohydrolase (EC 3.5.4.5), encoded by fig|287.6630.peg.3683.

Styrene degradation
- H2O + Acrylamide -> NH3 + Acrylate in the cytosol_0. AMID5 (EC 3.5.1.4), encoded by fig|287.6630.peg.1644 or fig|287.6630.peg.1423 or fig|287.6630.peg.1211.

Polyketide sugar unit biosynthesis
- dTDP-4-amino-4,6-dideoxy-D-glucose <-> NH3 + dTDP-3-oxo-4,6-dideoxy-D-glucose in the cytosol_0. dTDP-4-amino-4,6-dideoxy-D-glucose ammonia-lyase(dTDP-3-oxo-4,6-dideoxy-D-glucose-forming) (EC 4.3.1.-), encoded by fig|287.6630.peg.1143 or fig|287.6630.peg.5649.

L-cysteine degradation III
- HCN + Mercaptopyruvate <-> Pyruvate + H+ + Thiocyanate in the cytosol_0. 3-mercaptopyruvate:cyanide sulfurtransferase (EC 2.8.1.2), encoded by fig|287.6630.peg.552 or fig|287.6630.peg.542.

pentose phosphate pathway (oxidative branch) I
- NADP + D-glucose-6-phosphate <-> NADPH + H+ + 6-phospho-D-glucono-1-5-lactone in the cytosol_0. D glucose 6 phosphate NADP 1 oxidoreductase (EC 1.1.1.363, 1.1.1.49), encoded by fig|287.6630.peg.1836 or fig|287.6630.peg.6206.

beta-alanine biosynthesis II
- ATP + CoA + Propionate <-> PPi + AMP + H+ + Propionyl-CoA in the cytosol_0. Propanoate:CoA ligase (AMP-forming) (EC 6.2.1.1, 6.2.1.17), encoded by fig|287.6630.peg.1454.

2'-deoxymugineic acid phytosiderophore biosynthesis
- 3 S-Adenosyl-L-methionine <-> 4 H+ + 3 5-Methylthioadenosine + Nicotianamine in the cytosol_0. S adenosyl L methionine S adenosyl L methionine 3 amino 3 carboxypropyltransferase (EC 2.5.1.43), encoded by fig|287.6630.peg.2483.

superpathway of branched chain amino acid biosynthesis
- 2-Aceto-2-hydroxybutanoate + H+ + NADPH -> NADP + 2,3-Dihydroxy-3-methylvalerate in the cytosol_0. ketol-acid reductoisomerase (2-Acetolactate) (EC 1.1.1.86), encoded by unknown gene.

L-lysine biosynthesis I
- L-Aspartate4-semialdehyde + Pyruvate -> Dihydrodipicolinate + 2 H2O + H+ in the cytosol_0. L Aspartate 4 semialdehyde hydro lyase adding pyruvate and cyclizing (EC 4.2.1.52), encoded by unknown gene.

superpathway of (Kdo)2-lipid A biosynthesis
- D-Ribulose5-phosphate -> D-Arabinose5-phosphate in the cytosol_0. D arabinose 5 phosphate aldose ketose isomerase (EC 5.3.1.13), encoded by unknown gene.